CA (cumbof/muODE): TCA cycle IV (2-oxoglutarate decarboxylase)
Organism: an organism or community that the file does not name
14 reactions and 2 genes.

reaction | equation | compartment | EC | gene rule | PMID
citrate hydroxymutase | Citrate ⇌ Isocitrate | cytosol | 4.2.1.3 | AAVN02000004_1_124 | -
Isocitrate:NADP+ oxidoreductase (decarboxylating) | NADP + Isocitrate → NADPH + 2-Oxoglutarate + CO2 | cytosol | 1.1.1.42 | AAVN02000015_1_16 | -
Isocitrate:NADP+ oxidoreductase (decarboxylating) | NADP + Isocitrate ⇌ H+ + NADPH + Oxalosuccinate | cytosol | 1.1.1.42 | AAVN02000015_1_16 | -
oxalosuccinate carboxy-lyase (2-oxoglutarate-forming) | H+ + Oxalosuccinate → 2-Oxoglutarate + CO2 | cytosol | 1.1.1.42 | AAVN02000015_1_16 | -
Isocitrate:NADP+ oxidoreductase | NADP + D-threo-Isocitric acid ⇌ H+ + NADPH + Oxalosuccinate | cytosol | 1.1.1.42 | AAVN02000015_1_16 | -
Isocitrate:NADP+ oxidoreductase | NADP + D-erythro-Isocitric acid ⇌ H+ + NADPH + Oxalosuccinate | cytosol | 1.1.1.42 | AAVN02000015_1_16 | -
isocitrate hydro-lyase (cis-aconitate-forming) | Isocitrate ⇌ H2O + cis-Aconitate | cytosol | 4.2.1.3 | AAVN02000004_1_124 | -
citrate hydro-lyase (cis-aconitate-forming) | Citrate ⇌ H2O + cis-Aconitate | cytosol | 4.2.1.3 | AAVN02000004_1_124 | -
isocitrate hydro-lyase (cis-aconitate-forming) | D-threo-Isocitric acid ⇌ H2O + cis-Aconitate | cytosol | 4.2.1.3 | AAVN02000004_1_124 | -
isocitrate hydro-lyase (cis-aconitate-forming) | D-erythro-Isocitric acid ⇌ H2O + cis-Aconitate | cytosol | 4.2.1.3 | AAVN02000004_1_124 | -
citrate hydroxymutase | Citrate ⇌ D-threo-Isocitric acid | cytosol | 4.2.1.3 | AAVN02000004_1_124 | -
Isocitrate:NADP+ oxidoreductase (decarboxylating) | NADP + D-threo-Isocitric acid → NADPH + 2-Oxoglutarate + CO2 | cytosol | 1.1.1.42 | AAVN02000015_1_16 | -
citrate hydroxymutase | Citrate ⇌ D-erythro-Isocitric acid | cytosol | 4.2.1.3 | AAVN02000004_1_124 | -
Isocitrate:NADP+ oxidoreductase (decarboxylating) | NADP + D-erythro-Isocitric acid → NADPH + 2-Oxoglutarate + CO2 | cytosol | 1.1.1.42 | AAVN02000015_1_16 | -